A KEGG organism pathway
Organism: Canis lupus dingo (dingo) (Eukaryotes > Animals > Mammals > Carnivora)
The steps and any description are KEGG's general ones. This genome's genes are matched to them by orthology.

Interactions and regulation (reference wiring, genes placed by orthology):
* TLR3 activates TICAM1.
* TICAM1 activates TRAF3.
* TRAF3 activates the complex of TBK1 + IKBKE.
* The complex of TBK1 + IKBKE activates IRF7 and IRF3 by phosphorylation.
* IRF7 indirectly activates IRF7 and the complex of IRF7 + IRF3.
* IRF7 induces expression of 112650216 [IFNA] group (112650216 [IFNA], 112650218 [IFNA], 112650347 [IFNA], 112650391 [IFNA], 112650394 [IFNA], 112650424 [IFNA], 112650509 [IFNA], 112662614 [IFNA], 112662615 [IFNA], 112662616 [IFNA], 118350179 [IFNA], 118350181 [IFNA], 118350183 [IFNA], 118350222 [IFNA], 118350223 [IFNA], 118350228 [IFNA], 125756056 [IFNA], 125756057 [IFNA]).
* The complex of IRF7 + IRF3 activates CREBBP/EP300.
* CREBBP/EP300 induces expression of IFNB1.
* IRF3 indirectly activates IRF3.
* IRF3 activates CREBBP/EP300.
* IFNB1 group (IFNB1, 112650216 [IFNA], 112650218 [IFNA], 112650347 [IFNA], 112650391 [IFNA], 112650394 [IFNA], 112650424 [IFNA], 112650509 [IFNA], 112662614 [IFNA], 112662615 [IFNA], 112662616 [IFNA], 118350179 [IFNA], 118350181 [IFNA], 118350183 [IFNA], 118350222 [IFNA], 118350223 [IFNA], 118350228 [IFNA], 125756056 [IFNA], 125756057 [IFNA]) activates IFNAR1/IFNAR2.
* IFNAR1/IFNAR2 activates JAK1 and TYK2.
* JAK1 activates the complex of STAT2 + STAT1.
* The complex of STAT2 + STAT1 binds IRF9.
* IRF9 induces expression of IRF7 and EIF2AK2.
* TYK2 activates the complex of STAT2 + STAT1.
* FAS activates FADD.
* FADD activates CASP8.
* CASP8 activates BID/112667429 [BID].
* BID/112667429 [BID] activates BAX and BAK1.
* BAK1 indirectly activates 112653556 [CYC]/112670591 [CYC]/112678206 [CYC].
* 112653556 [CYC]/112670591 [CYC]/112678206 [CYC] indirectly activates BAX.
* 112653556 [CYC]/112670591 [CYC]/112678206 [CYC] activates CASP9.
* CASP9 activates CASP3.
* MAPK14 group (MAPK14, MAPK13, MAPK11, MAPK12) binds MAP2K6 and MAPKAPK2.
* MAPKAPK2 inhibits ZFP36 by phosphorylation.
* ZFP36 indirectly activates IL6 and CSF2.
* MAP2K6 binds MAPKAPK2.
* MAPK14 group activates MAPKAPK2 by phosphorylation.
* TNFRSF1A activates TRADD.
* TRADD activates TRAF2.
* TRAF2 activates CHUK/IKBKB/IKBKG.
* CHUK/IKBKB/IKBKG phosphorylates NFKBIA.
* NFKB1/RELA dissociates from NFKBIA.
* The complex of ATG14 + PIK3C3 + BECN2/BECN1 activates MAP1LC3B/MAP1LC3C/MAP1LC3A.
* ATG3 activates MAP1LC3B/MAP1LC3C/MAP1LC3A.
* TP53 induces expression of CDKN1A.
* CDKN1A inhibits CDK4/CDK6/112654545 [CDK4].
* CDK4/CDK6/112654545 [CDK4] phosphorylates RB1.
* RB1 dissociates from E2F1/E2F2/E2F3.
* GNB1 group (GNB1, GNB2, GNB3, GNB4, GNB5, GNG2, GNG3, GNG4, GNG5, GNG7, GNG8, GNG10, GNG11, GNG12, GNG14, GNG13, GNGT1, GNGT2, 112641449 [GNG5], 112674423 [GNG5]) activates PIK3CG/PIK3R5/PIK3R6 and HRAS/KRAS/NRAS.
* HRAS/KRAS/NRAS activates RAF1.
* RAF1 activates MAP2K1/MAP2K2 by phosphorylation.
* MAP2K1/MAP2K2 activates MAPK3/MAPK1/112669083 [ERK] by phosphorylation.
* MAPK3/MAPK1/112669083 [ERK] activates HIF1A and FOS/JUN by phosphorylation.
* HIF1A induces expression of VEGFA, 112652148 [CXCL1_2_3]/112652150 [CXCL1_2_3] and FGF2.
* FOS/JUN induces expression of PDGFB, VEGFA, ANGPT2, 112652148 [CXCL1_2_3]/112652150 [CXCL1_2_3] and FGF2.
* PIK3CG/PIK3R5/PIK3R6 indirectly activates PREX1.
* PREX1 activates RAC1.
* RAC1 indirectly activates MAPK10/MAPK9/MAPK8.
* MAPK10/MAPK9/MAPK8 activates NFKB1/RELA.
* NFKB1/RELA induces expression of IL6, CXCL8, 112652148 [CXCL1_2_3]/112652150 [CXCL1_2_3] and FGF2.
* SYK activates HRAS/KRAS/NRAS, PIK3CD group (PIK3CD, PIK3CB, PIK3CA, PIK3R3, PIK3R1, PIK3R2) and PLCG2.
* PIK3CD group activates Phosphatidylinositol-3,4,5-trisphosphate.
* Phosphatidylinositol-3,4,5-trisphosphate activates AKT2/AKT3/AKT1.
* AKT2/AKT3/AKT1 indirectly activates MTOR.
* AKT2/AKT3/AKT1 activates CHUK/IKBKB/IKBKG by phosphorylation.
* NFKBIA dissociates from NFKB1/RELA.
* PLCG2 activates D-myo-Inositol 1,4,5-trisphosphate and Diacylglycerol.
* D-myo-Inositol 1,4,5-trisphosphate activates ITPR1/ITPR2/ITPR3.
* ITPR1/ITPR2/ITPR3 activates Calcium cation.
* Calcium cation activates CALM3 group (CALM3, CALML6, CALM1, CALML5, CALM2, CALML4, 112655674 [CALM], 112658063 [CALM], 112659017 [CALM]).
* CALM3 group binds PPP3CA group (PPP3CA, PPP3CB, PPP3CC, PPP3R2, PPP3R1).
* PPP3CA group activates NFATC1 group (NFATC1, NFATC2, NFATC3, NFATC4) by dephosphorylation.
* NFATC1 group induces expression of RCAN1, 112652148 [CXCL1_2_3]/112652150 [CXCL1_2_3] and FGF2.
* PLCG1 activates D-myo-Inositol 1,4,5-trisphosphate and Diacylglycerol.
* MAP2K4/MAP2K7 activates MAPK10/MAPK9/MAPK8.
* MAPK10/MAPK9/MAPK8 activates FOS/JUN by phosphorylation.
* IL6ST activates JAK2.
* JAK2 activates STAT3.
* GSK3B inhibits CTNNB1 by phosphorylation.
* CTNNB1 activates TCF7 group (TCF7, TCF7L1, TCF7L2, LEF1).
* TCF7 group induces expression of JUN, CREB1, CCND1 and MYC.

Genes:
* PIK3C3 (112647820): phosphatidylinositol 3-kinase catalytic subunit type 3 isoform X1 [K00914; EC 2.7.1.137]
* PIK3CD (112646871): phosphatidylinositol 4,5-bisphosphate 3-kinase catalytic subunit delta isoform isoform X5 [K00922; EC 2.7.1.153]
* PIK3CB (112661215): phosphatidylinositol 4,5-bisphosphate 3-kinase catalytic subunit beta isoform [K00922; EC 2.7.1.153]
* PIK3CA (112662621): phosphatidylinositol 4,5-bisphosphate 3-kinase catalytic subunit alpha isoform [K00922; EC 2.7.1.153]
* PLCG1 (112673956): 1-phosphatidylinositol 4,5-bisphosphate phosphodiesterase gamma-1 isoform X3 [K01116; EC 3.1.4.11]
* 112654545: LOW QUALITY PROTEIN: cyclin-dependent kinase 4-like [K02089; EC 2.7.11.22]
* CDK4 (112677962): cyclin-dependent kinase 4 [K02089; EC 2.7.11.22]
* CDK6 (112674930): cyclin-dependent kinase 6 isoform X1 [K02091; EC 2.7.11.22]
* CTNNB1 (112668716): catenin beta-1 isoform X1 [K02105]
* BAX (112645177): apoptosis regulator BAX [K02159]
* CALM3 (112645263): calmodulin-3 isoform X1 [K02183]
* CALML6 (112646988): calmodulin-like protein 6 isoform X1 [K02183]
* 112655674: calmodulin-1-like [K02183]
* CALM1 (112656898): calmodulin-1 [K02183]
* 112658063: calmodulin-1-like [K02183]
* 112659017: calmodulin-like protein 3 [K02183]
* CALML5 (112659069): calmodulin-like protein 5 [K02183]
* CALM2 (112671784): calmodulin-2 isoform X3 [K02183]
* CALML4 (112675698): calmodulin-like protein 4 isoform X1 [K02183]
* CASP3 (112675231): caspase-3 isoform X1 [K02187; EC 3.4.22.56]
* FADD (112663192): FAS-associated death domain protein isoform X1 [K02373]
* NFKB1 (112644595): nuclear factor NF-kappa-B p105 subunit isoform X3 [K02580]
* TCF7 (112650538): transcription factor 7 isoform X3 [K02620]
* PIK3R3 (112642563): phosphatidylinositol 3-kinase regulatory subunit gamma isoform X1 [K02649]
* PIK3R1 (112660199): phosphatidylinositol 3-kinase regulatory subunit alpha isoform X1 [K02649]
* PIK3R2 (112666735): phosphatidylinositol 3-kinase regulatory subunit beta [K02649]
* HRAS (112663536): GTPase HRas isoform X1 [K02833]
* 112652755: ubiquitin-60S ribosomal protein L40-like [K02927]
* UBA52 (112666759): ubiquitin-60S ribosomal protein L40 isoform X2 [K02927]
* 112649234: ubiquitin-40S ribosomal protein S27a-like [K02977]
* 112670842: ubiquitin-40S ribosomal protein S27a-like [K02977]
* RPS27A (112672414): ubiquitin-40S ribosomal protein S27a isoform X1 [K02977]
* GSK3B (112677588): glycogen synthase kinase-3 beta isoform X3 [K03083; EC 2.7.11.26]
* TNFRSF1A (112669080): tumor necrosis factor receptor superfamily member 1A isoform X2 [K03158]
* TRADD (112646480): tumor necrosis factor receptor type 1-associated DEATH domain protein isoform X1 [K03171]
* TRAF2 (112677465): TNF receptor-associated factor 2 isoform X2 [K03173; EC 2.3.2.27]
* TRAF3 (112656934): TNF receptor-associated factor 3 isoform X1 [K03174]
* C3 (112666383): complement C3 [K03990]
* 112666826: C-C chemokine receptor type 1-like [K04176]
* 112666827: C-C chemokine receptor type 3 isoform X2 [K04178]
* CCR4 (112668801): C-C chemokine receptor type 4 [K04179]
* 112666830: C-C chemokine receptor type 5 [K04180]
* CCR8 (112668912): C-C chemokine receptor type 8 [K04183]
* GNG12 (112641086): guanine nucleotide-binding protein G(I)/G(S)/G(O) subunit gamma-12 [K04347]
* GNG14 (112666571): putative guanine nucleotide-binding protein G(I)/G(S)/G(O) subunit gamma-14 [K04347]
* PPP3CA (112644642): protein phosphatase 3 catalytic subunit alpha isoform X1 [K04348; EC 3.1.3.16]
* PPP3CB (112651490): serine/threonine-protein phosphatase 2B catalytic subunit beta isoform isoform X1 [K04348; EC 3.1.3.16]
* PPP3CC (112669758): serine/threonine-protein phosphatase 2B catalytic subunit gamma isoform isoform X2 [K04348; EC 3.1.3.16]
* RAF1 (112661394): RAF proto-oncogene serine/threonine-protein kinase isoform X1 [K04366; EC 2.7.11.1]
* MAP2K1 (112675721): dual specificity mitogen-activated protein kinase kinase 1 [K04368; EC 2.7.12.2]
* MAP2K2 (112666294): dual specificity mitogen-activated protein kinase kinase 2 isoform X1 [K04369; EC 2.7.12.2]
* MAPK3 (112640050): mitogen-activated protein kinase 3 isoform X1 [K04371; EC 2.7.11.24]
* 112669083: mitogen-activated protein kinase 3-like [K04371; EC 2.7.11.24]
* MAPK1 (112677029): mitogen-activated protein kinase 1 [K04371; EC 2.7.11.24]
* MYC (112662261): myc proto-oncogene protein [K04377]
* FOS (112657374): protein c-Fos [K04379]
* FAS (112656223): tumor necrosis factor receptor superfamily member 6 isoform X2 [K04390]
* RAC1 (112646333): ras-related C3 botulinum toxin substrate 1 isoform X2 [K04392]
* CASP8 (112656364): caspase-8 isoform X1 [K04398; EC 3.4.22.61]
* CASP9 (112659987): caspase-9 isoform X1 [K04399; EC 3.4.22.62]
* MAP2K4 (112647348): dual specificity mitogen-activated protein kinase kinase 4 isoform X1 [K04430; EC 2.7.12.2]
* MAP2K7 (112666418): dual specificity mitogen-activated protein kinase kinase 7 isoform X1 [K04431; EC 2.7.12.2]
* MAP2K6 (112652877): dual specificity mitogen-activated protein kinase kinase 6 isoform X1 [K04433; EC 2.7.12.2]
* MAPK10 (112645941): mitogen-activated protein kinase 10 isoform X1 [K04440; EC 2.7.11.24]
* MAPK9 (112659577): mitogen-activated protein kinase 9 isoform X1 [K04440; EC 2.7.11.24]
* MAPK8 (112671968): mitogen-activated protein kinase 8 isoform X3 [K04440; EC 2.7.11.24]
* MAPK14 (112641479): mitogen-activated protein kinase 14 isoform X1 [K04441; EC 2.7.11.24]
* MAPK13 (112641481): mitogen-activated protein kinase 13 [K04441; EC 2.7.11.24]
* MAPK11 (112665560): mitogen-activated protein kinase 11 isoform X3 [K04441; EC 2.7.11.24]
* MAPK12 (112665622): mitogen-activated protein kinase 12 isoform X2 [K04441; EC 2.7.11.24]
* MAPKAPK2 (112648298): MAP kinase-activated protein kinase 2 isoform X1 [K04443; EC 2.7.11.1]
* NFATC1 (112643925): nuclear factor of activated T-cells, cytoplasmic 1 isoform X3 [K04446]
* JAK2 (112644815): tyrosine-protein kinase JAK2 isoform X2 [K04447; EC 2.7.10.2]
* JUN (112647115): transcription factor Jun [K04448]
* TP53 (112647438): cellular tumor antigen p53 [K04451]
* AKT2 (112645463): RAC-beta serine/threonine-protein kinase isoform X1 [K04456; EC 2.7.11.1]
* AKT3 (112648737): RAC-gamma serine/threonine-protein kinase isoform X1 [K04456; EC 2.7.11.1]
* AKT1 (112658031): RAC-alpha serine/threonine-protein kinase [K04456; EC 2.7.11.1]
* CHUK (112672189): inhibitor of nuclear factor kappa-B kinase subunit alpha isoform X1 [K04467; EC 2.7.11.10]
* TCF7L1 (112664304): transcription factor 7-like 1 [K04490]
* TCF7L2 (112672346): transcription factor 7-like 2 isoform X1 [K04491]
* LEF1 (112671621): lymphoid enhancer-binding factor 1 isoform X1 [K04492]
* CREBBP (112640446): CREB-binding protein isoform X2 [K04498; EC 2.3.1.48]
* EP300 (112667202): histone acetyltransferase p300 isoform X1 [K04498; EC 2.3.1.48]
* CCND1 (112663184): G1/S-specific cyclin-D1 [K04503]
* GNB1 (112646989): guanine nucleotide-binding protein G(I)/G(S)/G(T) subunit beta-1 [K04536]
* GNB2 (112646227): guanine nucleotide-binding protein G(I)/G(S)/G(T) subunit beta-2 [K04537]
* GNB4 (112662839): guanine nucleotide-binding protein subunit beta-4 [K04538]
* GNB5 (112675918): guanine nucleotide-binding protein subunit beta-5 isoform X1 [K04539]
* GNG3 (112659234): guanine nucleotide-binding protein G(I)/G(S)/G(O) subunit gamma-3 [K04540]
* GNG4 (112660832): guanine nucleotide-binding protein G(I)/G(S)/G(O) subunit gamma-4 [K04541]
* GNG5 (112640978): guanine nucleotide-binding protein G(I)/G(S)/G(O) subunit gamma-5 [K04542]
* 112641449: guanine nucleotide-binding protein G(I)/G(S)/G(O) subunit gamma-5-like [K04542]
* 112674423: guanine nucleotide-binding protein G(I)/G(S)/G(O) subunit gamma-5-like [K04542]
* GNG7 (112666239): guanine nucleotide-binding protein G(I)/G(S)/G(O) subunit gamma-7 [K04543]
* GNG8 (112643889): guanine nucleotide-binding protein G(I)/G(S)/G(O) subunit gamma-8 [K04544]
* GNG10 (112649667): guanine nucleotide-binding protein G(I)/G(S)/G(O) subunit gamma-10 [K04545]
* GNG11 (112674912): guanine nucleotide-binding protein G(I)/G(S)/G(O) subunit gamma-11 [K04546]
* GNG13 (112640603): guanine nucleotide-binding protein G(I)/G(S)/G(O) subunit gamma-13 isoform X1 [K04547]
* GNGT1 (112674914): guanine nucleotide-binding protein G(T) subunit gamma-T1 isoform X1 [K04548]
* GNGT2 (112655071): guanine nucleotide-binding protein G(I)/G(S)/G(O) subunit gamma-T2 [K04549]
* STAT3 (112654961): signal transducer and activator of transcription 3 isoform X1 [K04692]
* IRF9 (112657153): LOW QUALITY PROTEIN: interferon regulatory factor 9 [K04693]
* 112667429: BH3 interacting domain death agonist [K04726]
* BID (118352478): BH3-interacting domain death agonist isoform X1 [K04726]
* NFKBIA (112657364): NF-kappa-B inhibitor alpha [K04734]
* RELA (112659193): transcription factor p65 isoform X1 [K04735]
* ITPR1 (112662581): inositol 1,4,5-trisphosphate receptor type 1 isoform X1 [K04958]
* ITPR2 (112665544): inositol 1,4,5-trisphosphate receptor type 2 isoform X1 [K04959]
* ITPR3 (112641421): inositol 1,4,5-trisphosphate receptor type 3 isoform X3 [K04960]
* IL6ST (112660681): LOW QUALITY PROTEIN: interleukin-6 receptor subunit beta [K05060]
* IFNAR1 (112661621): interferon alpha/beta receptor 1 isoform X1 [K05130]
* IFNAR2 (112661687): interferon alpha/beta receptor 2 isoform X1 [K05131]
* IFNGR1 (112644179): interferon gamma receptor 1 [K05132]
* TLR3 (112675199): toll-like receptor 3 [K05401]
* IL6 (112670562): interleukin-6 [K05405]
* TBK1 (112677914): serine/threonine-protein kinase TBK1 isoform X2 [K05410; EC 2.7.11.10]
* IRF3 (112645138): interferon regulatory factor 3 isoform X1 [K05411]
* CD86 (112677363): T-lymphocyte activation antigen CD86 isoform X3 [K05413]
* 112650216: interferon alpha [K05414]
* 112650218: interferon alpha [K05414]
* 112650347: interferon alpha [K05414]
* 112650391: interferon alpha [K05414]
* 112650394: interferon alpha [K05414]
* 112650424: interferon alpha [K05414]
* 112650509: interferon alpha [K05414]
* 112662614: interferon alpha [K05414]
* 112662615: interferon alpha [K05414]
* 112662616: interferon alpha [K05414]
* 118350179: interferon alpha [K05414]
* 118350181: interferon alpha [K05414]
* 118350183: interferon alpha [K05414]
* 118350222: interferon alpha [K05414]
* 118350223: interferon alpha [K05414]
* 118350228: interferon alpha [K05414]
* 125756056: interferon alpha [K05414]
* 125756057: interferon alpha [K05414]
* IFNB1 (112650215): interferon beta [K05415]
* CSF2 (112650098): granulocyte-macrophage colony-stimulating factor [K05427]
* VEGFA (112641644): vascular endothelial growth factor A [K05448]
* ANGPT2 (112659164): angiopoietin-2 [K05466]
* 112652148: growth-regulated protein homolog gamma-like isoform X1 [K05505]
* 112652150: growth-regulated protein homolog gamma-like isoform X2 [K05505]
* SRC (112673919): proto-oncogene tyrosine-protein kinase Src isoform X1 [K05704; EC 2.7.10.2]
* TICAM1 (112666319): TIR domain-containing adapter molecule 1 [K05842]
* LYN (112678466): tyrosine-protein kinase Lyn isoform X1 [K05854; EC 2.7.10.2]
* SYK (112644845): tyrosine-protein kinase SYK isoform X3 [K05855; EC 2.7.10.2]
* PLCG2 (112646723): 1-phosphatidylinositol 4,5-bisphosphate phosphodiesterase gamma-2 [K05859; EC 3.1.4.11]
* CREB1 (112656471): cyclic AMP-responsive element-binding protein 1 isoform X1 [K05870]
* PPP3R2 (112650031): calcineurin subunit B type 2 [K06268]
* PPP3R1 (112673922): calcineurin subunit B type 1 isoform X1 [K06268]
* ICAM1 (125753100): intercellular adhesion molecule 1 [K06490]
* RB1 (112678896): retinoblastoma-associated protein isoform X2 [K06618]
* E2F3 (112657478): transcription factor E2F3 isoform X3 [K06620]
* CDKN1A (112641497): cyclin-dependent kinase inhibitor 1 [K06625]
* 112663348: patr class I histocompatibility antigen, A-2 alpha chain-like isoform X1 [K06751]
* MTOR (112678102): serine/threonine-protein kinase mTOR [K07203; EC 2.7.11.1]
* IKBKB (112656000): inhibitor of nuclear factor kappa-B kinase subunit beta isoform X2 [K07209; EC 2.7.11.10]
* IKBKG (112668352): NF-kappa-B essential modulator isoform X6 [K07210]
* IKBKE (112643194): inhibitor of nuclear factor kappa-B kinase subunit epsilon isoform X3 [K07211; EC 2.7.11.10]
* GNB3 (112675357): guanine nucleotide-binding protein G(I)/G(S)/G(T) subunit beta-3 [K07825]
* GNG2 (112657088): guanine nucleotide-binding protein G(I)/G(S)/G(O) subunit gamma-2 [K07826]
* KRAS (112665533): GTPase KRas isoform X1 [K07827]
* NRAS (112664166): GTPase NRas [K07828]
* HIF1A (112656912): hypoxia-inducible factor 1-alpha [K08268]
* BECN2 (112648727): beclin-2 isoform X1 [K08334]
* BECN1 (112655399): beclin-1 isoform X1 [K08334]
* ATG3 (112678467): ubiquitin-like-conjugating enzyme ATG3 [K08343]
* 112653556: cytochrome c [K08738]
* 112670591: cytochrome c [K08738]
* 112678206: cytochrome c [K08738]
* UBB (112647300): polyubiquitin-B [K08770]
* UBC (112676440): polyubiquitin-C isoform X1 [K08770]
* HCK (112673783): tyrosine-protein kinase HCK isoform X1 [K08893; EC 2.7.10.2]
* E2F2 (112660192): transcription factor E2F2 [K09389]
* IRF7 (112663568): interferon regulatory factor 7 isoform X1 [K09447]
* CXCL8 (112652282): interleukin-8 [K10030]
* CLEC2B (112665371): C-type lectin domain family 2 member B [K10071]
* MAP1LC3B (112646796): microtubule-associated proteins 1A/1B light chain 3B isoform X2 [K10435]
* MAP1LC3C (112648728): microtubule-associated proteins 1A/1B light chain 3C [K10435]
* MAP1LC3A (112673844): microtubule-associated proteins 1A/1B light chain 3A [K10435]
* JAK1 (112647170): tyrosine-protein kinase JAK1 [K11217; EC 2.7.10.2]
* TYK2 (112666499): non-receptor tyrosine-protein kinase TYK2 isoform X1 [K11219; EC 2.7.10.2]
* STAT1 (112656324): signal transducer and activator of transcription 1-alpha/beta [K11220]
* STAT2 (112678012): signal transducer and activator of transcription 2 isoform X1 [K11221]
* PTGS2 (112648518): prostaglandin G/H synthase 2 [K11987; EC 1.14.99.1]
* PREX1 (112674088): phosphatidylinositol-3,4,5-trisphosphate-dependent Rac exchanger 1 protein [K12365]
* BAK1 (112641425): bcl-2 homologous antagonist/killer isoform X1 [K14021]
* ZFP36 (112645484): tristetraprolin [K15308]
* EIF2AK2 (112664523): interferon-induced, double-stranded RNA-activated protein kinase isoform X1 [K16195; EC 2.7.11.1]
* NFATC2 (112674125): nuclear factor of activated T-cells, cytoplasmic 2 isoform X1 [K17332]
* NFATC3 (112646526): nuclear factor of activated T-cells, cytoplasmic 3 isoform X1 [K17333]
* NFATC4 (112657258): nuclear factor of activated T-cells, cytoplasmic 4 isoform X1 [K17334]
* PDGFB (112667672): platelet-derived growth factor subunit B isoform X1 [K17386]
* E2F1 (112673817): transcription factor E2F1 isoform X2 [K17454]
* ATG14 (112657096): beclin 1-associated autophagy-related key regulator [K17889]
* RCAN1 (112661916): calcipressin-1 [K17901]
* FGF2 (112642713): fibroblast growth factor 2 isoform X2 [K18497]
* PIK3CG (112661375): phosphatidylinositol 4,5-bisphosphate 3-kinase catalytic subunit gamma isoform [K21289; EC 2.7.1.153]
* PIK3R5 (112647383): phosphoinositide 3-kinase regulatory subunit 5 isoform X1 [K21290]
* PIK3R6 (112647384): phosphoinositide 3-kinase regulatory subunit 6 isoform X4 [K21290]
* 112641580: cell surface glycoprotein CD200 receptor 2-like isoform X1 [K21668]

The pathway described above: Kaposi sarcoma-associated herpesvirus infection - Canis lupus dingo (dingo)
KEGG pathway clud05167
Class: Human Diseases > Infectious disease: viral
